One subsystem of BbovisT2Bo (maureencarey/paradigm), a genome-scale metabolic model of an organism or community that the file does not name: 54 reactions and 4 genes.
The model file names no subsystems; reactions are grouped by the subsystem or pathway that their identifiers have in BiGG, VMH, KEGG or MetaCyc, so a group may be only a fragment of its pathway.

1. Alcohol dehydrogenase  glycerol  NADP, EC 1.1.1.2, 1.1.1.372, 1.1.1.72, 1.1.1.21
   D-Glyceraldehyde + H+ + NADPH => Glycerol + NADP+  (cytoplasm)
   Genes: BBOV_IV000130-t26_1-p1

2. Long-chain acyl-CoA synthetase (18:1(11Z))
   ATP + CoA + Octadecenoate (n-C18:1) => AMP + (11Z)-octadecenoyl-coa + Diphosphate  (cytoplasm)
   Genes: BBOV_IV000960-t26_1-p1

3. Long-chain acyl-CoA synthetase (18:1(9Z))
   ATP + CoA + Octadecenoate (18:1(9Z)) => AMP + (9Z)-octadecenoyl-coa + Diphosphate  (cytoplasm)
   Genes: BBOV_IV000960-t26_1-p1

4. Triglycerol synthesis
   0.01 1 2 Diacylglycerol yeast specific + 0.02 Decanoyl-CoA (n-C10:0CoA) + 0.06 Dodecanoyl-CoA (n-C12:0CoA) + 0.17 Hexadecenoyl-CoA (n-C16:1CoA) + 0.09 Octadecynoyl CoA n C182CoA + 0.24 Octadecenoyl-CoA (n-C18:1CoA) + 0.27 Palmitoyl-CoA (n-C16:0CoA) + 0.05 Stearoyl-CoA (n-C18:0CoA) + 0.1 Tetradecanoyl-CoA (n-C14:0CoA) => CoA + 0.01 Triglyceride yeast specific  (cytoplasm)
   Genes: BBOV_IV004970-t26_1-p1

5. Long-chain acyl-CoA synthetase (18:0)
   ATP + CoA + Octadecanoate (n-C18:0) => AMP + Octadecanoyl-coa + Diphosphate  (cytoplasm)
   Genes: BBOV_IV000960-t26_1-p1

6. Omega-6 desaturase (18:2(9Z,12Z)/16:0) (MGDG)
   Oxidized ferredoxin [cytoplasm] + Monogalactosyldiacylglycerol (1-(9Z)-octadecenoyl,2-hexadecanoyl, 18:1(9Z)/16:0) [cytoplasm] + 4 NADPH [cytoplasm] + O2 [cytoplasm] => Reduced ferredoxin [cytoplasm] + 2 H2O [cytoplasm] + Monogalactosyldiacylglycerol (1-(9Z,12Z)-octadecadienoyl,2-hexadecanoyl, 18:2(9Z,12Z)/16:0) [chloroplast] + 4 NADP+ [cytoplasm]
   Genes: BBOV_II005080-t26_1-p1

7. Monogalatcosyldiacylglycerol palmitate delta7-desaturase (18:2(9Z,12Z)/16:1(7Z))
   Oxidized ferredoxin [cytoplasm] + Monogalactosyldiacylglycerol (1-(9Z,12Z)-octadecadienoyl,2-hexadecanoyl, 18:2(9Z,12Z)/16:0) [chloroplast] + 4 NADPH [cytoplasm] + O2 [cytoplasm] => Reduced ferredoxin [cytoplasm] + 2 H2O [cytoplasm] + Monogalactosyldiacylglycerol (1-(9Z,12Z)-octadecadienoyl,2-(7Z)-hexadecenoyl, 18:2(9Z,12Z)/16:1(7Z)) [chloroplast] + 4 NADP+ [cytoplasm]
   Genes: BBOV_II005080-t26_1-p1

8. Omega-6 desaturase (18:2(9Z,12Z)/16:2(7Z,10Z)) (MGDG)
   Oxidized ferredoxin [cytoplasm] + Monogalactosyldiacylglycerol (1-(9Z,12Z)-octadecadienoyl,2-(7Z)-hexadecenoyl, 18:2(9Z,12Z)/16:1(7Z)) [chloroplast] + 4 NADPH [cytoplasm] + O2 [cytoplasm] => Reduced ferredoxin [cytoplasm] + 2 H2O [cytoplasm] + Monogalactosyldiacylglycerol (1-(9Z,12Z)-octadecadienoyl,2-(7Z,10Z)-hexadecadienoyl, 18:2(9Z,12Z)/16:2(7Z,10Z)) [chloroplast] + 4 NADP+ [cytoplasm]
   Genes: BBOV_II005080-t26_1-p1

9. Omega-3 desaturase (18:2(9Z,12Z)/16:3(7Z,10Z,13Z)) (MGDG)
   Oxidized ferredoxin [cytoplasm] + Monogalactosyldiacylglycerol (1-(9Z,12Z)-octadecadienoyl,2-(7Z,10Z)-hexadecadienoyl, 18:2(9Z,12Z)/16:2(7Z,10Z)) [chloroplast] + 4 NADPH [cytoplasm] + O2 [cytoplasm] => Reduced ferredoxin [cytoplasm] + 2 H2O [cytoplasm] + Monogalactosyldiacylglycerol (1-(9Z,12Z)-octadecadienoyl,2-(7Z,10Z,13Z)-hexadecatrienoyl, 18:2(9Z,12Z)/16:3(7Z,10Z,13Z)) [chloroplast] + 4 NADP+ [cytoplasm]
   Genes: BBOV_II005080-t26_1-p1

10. Omega-3 desaturase (18:3(9Z,12Z,15Z)/16:3(7Z,10Z,13Z)) (MGDG)
   Oxidized ferredoxin [cytoplasm] + Monogalactosyldiacylglycerol (1-(9Z,12Z)-octadecadienoyl,2-(7Z,10Z,13Z)-hexadecatrienoyl, 18:2(9Z,12Z)/16:3(7Z,10Z,13Z)) [chloroplast] + 4 NADPH [cytoplasm] + O2 [cytoplasm] => Reduced ferredoxin [cytoplasm] + 2 H2O [cytoplasm] + Monogalactosyldiacylglycerol (1-(9Z,12Z,15Z)-octadecatrienoyl,2-(7Z,10Z,13Z)-hexadecatrienoyl, 18:3(9Z,12Z,15Z)/16:3(7Z,10Z,13Z)) [chloroplast] + 4 NADP+ [cytoplasm]
   Genes: BBOV_II005080-t26_1-p1

11. Omega-3 desaturase (18:3(9Z,12Z,15Z)/16:4(4Z,7Z,10Z,13Z)) (MGDG)
   Oxidized ferredoxin [cytoplasm] + Monogalactosyldiacylglycerol (1-(9Z,12Z,15Z)-octadecatrienoyl,2-(7Z,10Z,13Z)-hexadecatrienoyl, 18:3(9Z,12Z,15Z)/16:3(7Z,10Z,13Z)) [chloroplast] + 4 NADPH [cytoplasm] + O2 [cytoplasm] => Reduced ferredoxin [cytoplasm] + 2 H2O [cytoplasm] + Monogalactosyldiacylglycerol (1-(9Z,12Z,15Z)-octadecatrienoyl,2-(4Z,7Z,10Z,13Z)-hexadecatetraenoyl, 18:3(9Z,12Z,15Z)/16:4(4Z,7Z,10Z,13Z)) [chloroplast] + 4 NADP+ [cytoplasm]
   Genes: BBOV_II005080-t26_1-p1

12. Monogalatcosyldiacylglycerol 16-carbon delta4-desaturase (18:2(9Z,12Z)/16:4(4Z,7Z,10Z,13Z))
   Oxidized ferredoxin [cytoplasm] + Monogalactosyldiacylglycerol (1-(9Z,12Z)-octadecadienoyl,2-(7Z,10Z,13Z)-hexadecatrienoyl, 18:2(9Z,12Z)/16:3(7Z,10Z,13Z)) [chloroplast] + 4 NADPH [cytoplasm] + O2 [cytoplasm] => Reduced ferredoxin [cytoplasm] + 2 H2O [cytoplasm] + Monogalactosyldiacylglycerol (1-(9Z,12Z)-octadecadienoyl,2-(4Z,7Z,10Z,13Z)-hexadecatetraenoyl, 18:2(9Z,12Z)/16:4(4Z,7Z,10Z,13Z)) [chloroplast] + 4 NADP+ [cytoplasm]
   Genes: BBOV_II005080-t26_1-p1

13. Omega-3 desaturase (18:3(9Z,12Z,15Z)/16:4(4Z,7Z,10Z,13Z)) (MGDG)
   Oxidized ferredoxin [cytoplasm] + Monogalactosyldiacylglycerol (1-(9Z,12Z)-octadecadienoyl,2-(4Z,7Z,10Z,13Z)-hexadecatetraenoyl, 18:2(9Z,12Z)/16:4(4Z,7Z,10Z,13Z)) [chloroplast] + 4 NADPH [cytoplasm] + O2 [cytoplasm] => Reduced ferredoxin [cytoplasm] + 2 H2O [cytoplasm] + Monogalactosyldiacylglycerol (1-(9Z,12Z,15Z)-octadecatrienoyl,2-(4Z,7Z,10Z,13Z)-hexadecatetraenoyl, 18:3(9Z,12Z,15Z)/16:4(4Z,7Z,10Z,13Z)) [chloroplast] + 4 NADP+ [cytoplasm]
   Genes: BBOV_II005080-t26_1-p1

14. Omega-3 desaturase (18:3(9Z,12Z,15Z)/16:2(7Z,10Z)) (MGDG)
   Oxidized ferredoxin [cytoplasm] + Monogalactosyldiacylglycerol (1-(9Z,12Z)-octadecadienoyl,2-(7Z,10Z)-hexadecadienoyl, 18:2(9Z,12Z)/16:2(7Z,10Z)) [chloroplast] + 4 NADPH [cytoplasm] + O2 [cytoplasm] => Reduced ferredoxin [cytoplasm] + 2 H2O [cytoplasm] + Monogalactosyldiacylglycerol (1-(9Z,12Z,15Z)-octadecatrienoyl,2-(7Z,10Z)-hexadecadienoyl, 18:3(9Z,12Z,15Z)/16:2(7Z,10Z)) [chloroplast] + 4 NADP+ [cytoplasm]
   Genes: BBOV_II005080-t26_1-p1

15. Omega-3 desaturase (18:3(9Z,12Z,15Z)/16:3(7Z,10Z,13Z)) (MGDG)
   Oxidized ferredoxin [cytoplasm] + Monogalactosyldiacylglycerol (1-(9Z,12Z,15Z)-octadecatrienoyl,2-(7Z,10Z)-hexadecadienoyl, 18:3(9Z,12Z,15Z)/16:2(7Z,10Z)) [chloroplast] + 4 NADPH [cytoplasm] + O2 [cytoplasm] => Reduced ferredoxin [cytoplasm] + 2 H2O [cytoplasm] + Monogalactosyldiacylglycerol (1-(9Z,12Z,15Z)-octadecatrienoyl,2-(7Z,10Z,13Z)-hexadecatrienoyl, 18:3(9Z,12Z,15Z)/16:3(7Z,10Z,13Z)) [chloroplast] + 4 NADP+ [cytoplasm]
   Genes: BBOV_II005080-t26_1-p1

16. Monogalatcosyldiacylglycerol 16-carbon delta4-desaturase (18:3(9Z,12Z,15Z)/16:3(4Z,7Z,10Z))
   Oxidized ferredoxin [cytoplasm] + Monogalactosyldiacylglycerol (1-(9Z,12Z,15Z)-octadecatrienoyl,2-(7Z,10Z)-hexadecadienoyl, 18:3(9Z,12Z,15Z)/16:2(7Z,10Z)) [chloroplast] + 4 NADPH [cytoplasm] + O2 [cytoplasm] => Reduced ferredoxin [cytoplasm] + 2 H2O [cytoplasm] + Monogalactosyldiacylglycerol (1-(9Z,12Z,15Z)-octadecatrienoyl,2-(4Z,7Z,10Z)-hexadecatrienoyl, 18:3(9Z,12Z,15Z)/16:3(4Z,7Z,10Z)) [chloroplast] + 4 NADP+ [cytoplasm]
   Genes: BBOV_II005080-t26_1-p1

17. Monogalatcosyldiacylglycerol 16-carbon delta4-desaturase (18:3(9Z,12Z,15Z)/16:4(4Z,7Z,10Z,13Z))
   Oxidized ferredoxin [cytoplasm] + Monogalactosyldiacylglycerol (1-(9Z,12Z,15Z)-octadecatrienoyl,2-(4Z,7Z,10Z)-hexadecatrienoyl, 18:3(9Z,12Z,15Z)/16:3(4Z,7Z,10Z)) [chloroplast] + 4 NADPH [cytoplasm] + O2 [cytoplasm] => Reduced ferredoxin [cytoplasm] + 2 H2O [cytoplasm] + Monogalactosyldiacylglycerol (1-(9Z,12Z,15Z)-octadecatrienoyl,2-(4Z,7Z,10Z,13Z)-hexadecatetraenoyl, 18:3(9Z,12Z,15Z)/16:4(4Z,7Z,10Z,13Z)) [chloroplast] + 4 NADP+ [cytoplasm]
   Genes: BBOV_II005080-t26_1-p1

18. Monogalatcosyldiacylglycerol 16-carbon delta4-desaturase (18:2(9Z,12Z)/16:3(4Z,7Z,10Z))
   Oxidized ferredoxin [cytoplasm] + Monogalactosyldiacylglycerol (1-(9Z,12Z)-octadecadienoyl,2-(7Z,10Z)-hexadecadienoyl, 18:2(9Z,12Z)/16:2(7Z,10Z)) [chloroplast] + 4 NADPH [cytoplasm] + O2 [cytoplasm] => Reduced ferredoxin [cytoplasm] + 2 H2O [cytoplasm] + Monogalactosyldiacylglycerol (1-(9Z,12Z)-octadecadienoyl,2-(4Z,7Z,10Z)-hexadecatrienoyl, 18:2(9Z,12Z)/16:3(4Z,7Z,10Z)) [chloroplast] + 4 NADP+ [cytoplasm]
   Genes: BBOV_II005080-t26_1-p1

19. Omega-3 desaturase (18:3(9Z,12Z,15Z)/16:3(4Z,7Z,10Z)) (MGDG)
   Oxidized ferredoxin [cytoplasm] + Monogalactosyldiacylglycerol (1-(9Z,12Z)-octadecadienoyl,2-(4Z,7Z,10Z)-hexadecatrienoyl, 18:2(9Z,12Z)/16:3(4Z,7Z,10Z)) [chloroplast] + 4 NADPH [cytoplasm] + O2 [cytoplasm] => Reduced ferredoxin [cytoplasm] + 2 H2O [cytoplasm] + Monogalactosyldiacylglycerol (1-(9Z,12Z,15Z)-octadecatrienoyl,2-(4Z,7Z,10Z)-hexadecatrienoyl, 18:3(9Z,12Z,15Z)/16:3(4Z,7Z,10Z)) [chloroplast] + 4 NADP+ [cytoplasm]
   Genes: BBOV_II005080-t26_1-p1

20. Omega-3 desaturase (18:2(9Z,12Z)/16:4(4Z,7Z,10Z,13Z))
   Oxidized ferredoxin [cytoplasm] + Monogalactosyldiacylglycerol (1-(9Z,12Z)-octadecadienoyl,2-(4Z,7Z,10Z)-hexadecatrienoyl, 18:2(9Z,12Z)/16:3(4Z,7Z,10Z)) [chloroplast] + 4 NADPH [cytoplasm] + O2 [cytoplasm] => Reduced ferredoxin [cytoplasm] + 2 H2O [cytoplasm] + Monogalactosyldiacylglycerol (1-(9Z,12Z)-octadecadienoyl,2-(4Z,7Z,10Z,13Z)-hexadecatetraenoyl, 18:2(9Z,12Z)/16:4(4Z,7Z,10Z,13Z)) [chloroplast] + 4 NADP+ [cytoplasm]
   Genes: BBOV_II005080-t26_1-p1

21. Omega-3 desaturase (18:3(9Z,12Z,15Z)/16:0) (MGDG)
   Oxidized ferredoxin [cytoplasm] + Monogalactosyldiacylglycerol (1-(9Z,12Z)-octadecadienoyl,2-hexadecanoyl, 18:2(9Z,12Z)/16:0) [chloroplast] + 4 NADPH [cytoplasm] + O2 [cytoplasm] => Reduced ferredoxin [cytoplasm] + 2 H2O [cytoplasm] + Monogalactosyldiacylglycerol (1-(9Z,12Z,15Z)-octadecatrienoyl,2-hexadecanoyl, 18:3(9Z,12Z,15Z)/16:0) [chloroplast] + 4 NADP+ [cytoplasm]
   Genes: BBOV_II005080-t26_1-p1

22. Omega-6 desaturase (18:2(9Z,12Z)/16:1(9Z)) (DGDG)
   Digalactosyldiacylglycerol (1-(9Z)-octadecenoyl,2-(9Z)-hexadecenoyl, 18:1(9Z)/16:1(9Z)) [cytoplasm] + Oxidized ferredoxin [cytoplasm] + 4 NADPH [cytoplasm] + O2 [cytoplasm] => Digalactosyldiacylglycerol (1-(9Z,12Z)-octadecadienoyl,2-(9Z)-hexadecenoyl, 18:2(9Z,12Z)/16:1(9Z)) [chloroplast] + Reduced ferredoxin [cytoplasm] + 2 H2O [cytoplasm] + 4 NADP+ [cytoplasm]
   Genes: BBOV_II005080-t26_1-p1

23. Digalatcosyldiacylglycerol palmitate delta7-desaturase (18:1(9Z)/16:1(7Z))
   Digalactosyldiacylglycerol (1-(9Z)-octadecenoyl,2-hexadecanoyl, 18:1(9Z)/16:0) [chloroplast] + Oxidized ferredoxin [cytoplasm] + 4 NADPH [cytoplasm] + O2 [cytoplasm] => Digalactosyldiacylglycerol (1-(9Z)-octadecenoyl,2-(7Z)-hexadecenoyl, 18:1(9Z)/16:1(7Z)) [chloroplast] + Reduced ferredoxin [cytoplasm] + 2 H2O [cytoplasm] + 4 NADP+ [cytoplasm]
   Genes: BBOV_II005080-t26_1-p1

24. Omega-6 desaturase (18:2(9Z,12Z)/16:1(7Z)) (DGDG)
   Digalactosyldiacylglycerol (1-(9Z)-octadecenoyl,2-(7Z)-hexadecenoyl, 18:1(9Z)/16:1(7Z)) [chloroplast] + Oxidized ferredoxin [cytoplasm] + 4 NADPH [cytoplasm] + O2 [cytoplasm] => Digalactosyldiacylglycerol (1-(9Z,12Z)-octadecadienoyl,2-(7Z)-hexadecenoyl, 18:2(9Z,12Z)/16:1(7Z)) [chloroplast] + Reduced ferredoxin [cytoplasm] + 2 H2O [cytoplasm] + 4 NADP+ [cytoplasm]
   Genes: BBOV_II005080-t26_1-p1

25. Omega-6 desaturase (18:2(9Z,12Z)/16:2(7Z,10Z)) (DGDG)
   Digalactosyldiacylglycerol (1-(9Z,12Z)-octadecadienoyl,2-(7Z)-hexadecenoyl, 18:2(9Z,12Z)/16:1(7Z)) [chloroplast] + Oxidized ferredoxin [cytoplasm] + 4 NADPH [cytoplasm] + O2 [cytoplasm] => Digalactosyldiacylglycerol (1-(9Z,12Z)-octadecadienoyl,2-(7Z,10Z)-hexadecadienoyl, 18:2(9Z,12Z)/16:2(7Z,10Z)) [chloroplast] + Reduced ferredoxin [cytoplasm] + 2 H2O [cytoplasm] + 4 NADP+ [cytoplasm]
   Genes: BBOV_II005080-t26_1-p1

26. Omega-3 desaturase (18:2(9Z,12Z)/16:3(7Z,10Z,13Z)) (DGDG)
   Digalactosyldiacylglycerol (1-(9Z,12Z)-octadecadienoyl,2-(7Z,10Z)-hexadecadienoyl, 18:2(9Z,12Z)/16:2(7Z,10Z)) [chloroplast] + Oxidized ferredoxin [cytoplasm] + 4 NADPH [cytoplasm] + O2 [cytoplasm] => Digalactosyldiacylglycerol (1-(9Z,12Z)-octadecadienoyl,2-(7Z,10Z,13Z)-hexadecatrienoyl, 18:2(9Z,12Z)/16:3(7Z,10Z,13Z)) [chloroplast] + Reduced ferredoxin [cytoplasm] + 2 H2O [cytoplasm] + 4 NADP+ [cytoplasm]
   Genes: BBOV_II005080-t26_1-p1

27. Omega-3 desaturase (18:3(9Z,12Z,15Z)/16:3(7Z,10Z,13Z)) (DGDG)
   Digalactosyldiacylglycerol (1-(9Z,12Z)-octadecadienoyl,2-(7Z,10Z,13Z)-hexadecatrienoyl, 18:2(9Z,12Z)/16:3(7Z,10Z,13Z)) [chloroplast] + Oxidized ferredoxin [cytoplasm] + 4 NADPH [cytoplasm] + O2 [cytoplasm] => Digalactosyldiacylglycerol (1-(9Z,12Z,15Z)-octadecatrienoyl,2-(7Z,10Z,13Z)-hexadecatrienoyl, 18:3(9Z,12Z,15Z)/16:3(7Z,10Z,13Z)) [chloroplast] + Reduced ferredoxin [cytoplasm] + 2 H2O [cytoplasm] + 4 NADP+ [cytoplasm]
   Genes: BBOV_II005080-t26_1-p1

28. Omega-3 desaturase (18:3(9Z,12Z,15Z)/16:4(4Z,7Z,10Z,13Z)) (DGDG)
   Digalactosyldiacylglycerol (1-(9Z,12Z,15Z)-octadecatrienoyl,2-(7Z,10Z,13Z)-hexadecatrienoyl, 18:3(9Z,12Z,15Z)/16:3(7Z,10Z,13Z)) [chloroplast] + Oxidized ferredoxin [cytoplasm] + 4 NADPH [cytoplasm] + O2 [cytoplasm] => Digalactosyldiacylglycerol (1-(9Z,12Z,15Z)-octadecatrienoyl,2-(4Z,7Z,10Z,13Z)-hexadecatetraenoyl, 18:3(9Z,12Z,15Z)/16:4(4Z,7Z,10Z,13Z)) [chloroplast] + Reduced ferredoxin [cytoplasm] + 2 H2O [cytoplasm] + 4 NADP+ [cytoplasm]
   Genes: BBOV_II005080-t26_1-p1

29. Digalatcosyldiacylglycerol 16-carbon delta4-desaturase (18:2(9Z,12Z)/16:3(4Z,7Z,10Z))
   Digalactosyldiacylglycerol (1-(9Z,12Z)-octadecadienoyl,2-(7Z,10Z)-hexadecadienoyl, 18:2(9Z,12Z)/16:2(7Z,10Z)) [chloroplast] + Oxidized ferredoxin [cytoplasm] + 4 NADPH [cytoplasm] + O2 [cytoplasm] => Digalactosyldiacylglycerol (1-(9Z,12Z)-octadecadienoyl,2-(4Z,7Z,10Z)-hexadecatrienoyl, 18:2(9Z,12Z)/16:3(4Z,7Z,10Z)) [chloroplast] + Reduced ferredoxin [cytoplasm] + 2 H2O [cytoplasm] + 4 NADP+ [cytoplasm]
   Genes: BBOV_II005080-t26_1-p1

30. Omega-3 desaturase (18:3(9Z,12Z,15Z)/16:3(4Z,7Z,10Z)) (DGDG)
   Digalactosyldiacylglycerol (1-(9Z,12Z)-octadecadienoyl,2-(4Z,7Z,10Z)-hexadecatrienoyl, 18:2(9Z,12Z)/16:3(4Z,7Z,10Z)) [chloroplast] + Oxidized ferredoxin [cytoplasm] + 4 NADPH [cytoplasm] + O2 [cytoplasm] => Digalactosyldiacylglycerol (1-(9Z,12Z,15Z)-octadecatrienoyl,2-(4Z,7Z,10Z)-hexadecatrienoyl, 18:3(9Z,12Z,15Z)/16:3(4Z,7Z,10Z)) [chloroplast] + Reduced ferredoxin [cytoplasm] + 2 H2O [cytoplasm] + 4 NADP+ [cytoplasm]
   Genes: BBOV_II005080-t26_1-p1

31. Digalatcosyldiacylglycerol 16-carbon delta4-desaturase (18:3(9Z,12Z,15Z)/16:4(4Z,7Z,10Z,13Z))
   Digalactosyldiacylglycerol (1-(9Z,12Z,15Z)-octadecatrienoyl,2-(4Z,7Z,10Z)-hexadecatrienoyl, 18:3(9Z,12Z,15Z)/16:3(4Z,7Z,10Z)) [chloroplast] + Oxidized ferredoxin [cytoplasm] + 4 NADPH [cytoplasm] + O2 [cytoplasm] => Digalactosyldiacylglycerol (1-(9Z,12Z,15Z)-octadecatrienoyl,2-(4Z,7Z,10Z,13Z)-hexadecatetraenoyl, 18:3(9Z,12Z,15Z)/16:4(4Z,7Z,10Z,13Z)) [chloroplast] + Reduced ferredoxin [cytoplasm] + 2 H2O [cytoplasm] + 4 NADP+ [cytoplasm]
   Genes: BBOV_II005080-t26_1-p1

32. Omega-3 desaturase (18:3(9Z,12Z,15Z)/16:2(7Z,10Z)) (DGDG)
   Digalactosyldiacylglycerol (1-(9Z,12Z)-octadecadienoyl,2-(7Z,10Z)-hexadecadienoyl, 18:2(9Z,12Z)/16:2(7Z,10Z)) [chloroplast] + Oxidized ferredoxin [cytoplasm] + 4 NADPH [cytoplasm] + O2 [cytoplasm] => Digalactosyldiacylglycerol (1-(9Z,12Z,15Z)-octadecatrienoyl,2-(7Z,10Z)-hexadecadienoyl, 18:3(9Z,12Z,15Z)/16:2(7Z,10Z)) [chloroplast] + Reduced ferredoxin [cytoplasm] + 2 H2O [cytoplasm] + 4 NADP+ [cytoplasm]
   Genes: BBOV_II005080-t26_1-p1

33. Omega-3 desaturase (18:3(9Z,12Z,15Z)/16:3(7Z,10Z,13Z)) (DGDG)
   Digalactosyldiacylglycerol (1-(9Z,12Z,15Z)-octadecatrienoyl,2-(7Z,10Z)-hexadecadienoyl, 18:3(9Z,12Z,15Z)/16:2(7Z,10Z)) [chloroplast] + Oxidized ferredoxin [cytoplasm] + 4 NADPH [cytoplasm] + O2 [cytoplasm] => Digalactosyldiacylglycerol (1-(9Z,12Z,15Z)-octadecatrienoyl,2-(7Z,10Z,13Z)-hexadecatrienoyl, 18:3(9Z,12Z,15Z)/16:3(7Z,10Z,13Z)) [chloroplast] + Reduced ferredoxin [cytoplasm] + 2 H2O [cytoplasm] + 4 NADP+ [cytoplasm]
   Genes: BBOV_II005080-t26_1-p1

34. Digalatcosyldiacylglycerol 16-carbon delta4-desaturase (18:3(9Z,12Z,15Z)/16:3(4Z,7Z,10Z))
   Digalactosyldiacylglycerol (1-(9Z,12Z,15Z)-octadecatrienoyl,2-(7Z,10Z)-hexadecadienoyl, 18:3(9Z,12Z,15Z)/16:2(7Z,10Z)) [chloroplast] + Oxidized ferredoxin [cytoplasm] + 4 NADPH [cytoplasm] + O2 [cytoplasm] => Digalactosyldiacylglycerol (1-(9Z,12Z,15Z)-octadecatrienoyl,2-(4Z,7Z,10Z)-hexadecatrienoyl, 18:3(9Z,12Z,15Z)/16:3(4Z,7Z,10Z)) [chloroplast] + Reduced ferredoxin [cytoplasm] + 2 H2O [cytoplasm] + 4 NADP+ [cytoplasm]
   Genes: BBOV_II005080-t26_1-p1

35. Omega-6 desaturase (18:1(9Z)/16:2(7Z,10Z)) (DGDG)
   Digalactosyldiacylglycerol (1-(9Z)-octadecenoyl,2-(7Z)-hexadecenoyl, 18:1(9Z)/16:1(7Z)) [chloroplast] + Oxidized ferredoxin [cytoplasm] + 4 NADPH [cytoplasm] + O2 [cytoplasm] => Digalactosyldiacylglycerol (1-(9Z)-octadecenoyl,2-(7Z,10Z)-hexadecadienoyl, 18:1(9Z)/16:2(7Z,10Z)) [chloroplast] + Reduced ferredoxin [cytoplasm] + 2 H2O [cytoplasm] + 4 NADP+ [cytoplasm]
   Genes: BBOV_II005080-t26_1-p1

36. Omega-3 desaturase (18:1(9Z)/16:3(7Z,10Z,13Z)) (DGDG)
   Digalactosyldiacylglycerol (1-(9Z)-octadecenoyl,2-(7Z,10Z)-hexadecadienoyl, 18:1(9Z)/16:2(7Z,10Z)) [chloroplast] + Oxidized ferredoxin [cytoplasm] + 4 NADPH [cytoplasm] + O2 [cytoplasm] => Digalactosyldiacylglycerol (1-(9Z)-octadecenoyl,2-(7Z,10Z,13Z)-hexadecatrienoyl, 18:1(9Z)/16:3(7Z,10Z,13Z)) [chloroplast] + Reduced ferredoxin [cytoplasm] + 2 H2O [cytoplasm] + 4 NADP+ [cytoplasm]
   Genes: BBOV_II005080-t26_1-p1

37. Omega-6 desaturase (18:2(9Z,12Z)/16:3(7Z,10Z,13Z)) (DGDG)
   Digalactosyldiacylglycerol (1-(9Z)-octadecenoyl,2-(7Z,10Z,13Z)-hexadecatrienoyl, 18:1(9Z)/16:3(7Z,10Z,13Z)) [chloroplast] + Oxidized ferredoxin [cytoplasm] + 4 NADPH [cytoplasm] + O2 [cytoplasm] => Digalactosyldiacylglycerol (1-(9Z,12Z)-octadecadienoyl,2-(7Z,10Z,13Z)-hexadecatrienoyl, 18:2(9Z,12Z)/16:3(7Z,10Z,13Z)) [chloroplast] + Reduced ferredoxin [cytoplasm] + 2 H2O [cytoplasm] + 4 NADP+ [cytoplasm]
   Genes: BBOV_II005080-t26_1-p1

38. Digalatcosyldiacylglycerol 16-carbon delta4-desaturase (18:1(9Z)/16:3(4Z,7Z,10Z))
   Digalactosyldiacylglycerol (1-(9Z)-octadecenoyl,2-(7Z,10Z)-hexadecadienoyl, 18:1(9Z)/16:2(7Z,10Z)) [chloroplast] + Oxidized ferredoxin [cytoplasm] + 4 NADPH [cytoplasm] + O2 [cytoplasm] => Digalactosyldiacylglycerol (1-(9Z)-octadecenoyl,2-(4Z,7Z,10Z)-hexadecatrienoyl, 18:1(9Z)/16:3(4Z,7Z,10Z)) [chloroplast] + Reduced ferredoxin [cytoplasm] + 2 H2O [cytoplasm] + 4 NADP+ [cytoplasm]
   Genes: BBOV_II005080-t26_1-p1

39. Omega-6 desaturase (18:2(9Z,12Z)/16:3(4Z,7Z,10Z))
   Digalactosyldiacylglycerol (1-(9Z)-octadecenoyl,2-(4Z,7Z,10Z)-hexadecatrienoyl, 18:1(9Z)/16:3(4Z,7Z,10Z)) [chloroplast] + Oxidized ferredoxin [cytoplasm] + 4 NADPH [cytoplasm] + O2 [cytoplasm] => Digalactosyldiacylglycerol (1-(9Z,12Z)-octadecadienoyl,2-(4Z,7Z,10Z)-hexadecatrienoyl, 18:2(9Z,12Z)/16:3(4Z,7Z,10Z)) [chloroplast] + Reduced ferredoxin [cytoplasm] + 2 H2O [cytoplasm] + 4 NADP+ [cytoplasm]
   Genes: BBOV_II005080-t26_1-p1

40. Omega-6 desaturase (18:2(9Z,12Z)/16:2(7Z,10Z)) (DGDG)
   Digalactosyldiacylglycerol (1-(9Z)-octadecenoyl,2-(7Z,10Z)-hexadecadienoyl, 18:1(9Z)/16:2(7Z,10Z)) [chloroplast] + Oxidized ferredoxin [cytoplasm] + 4 NADPH [cytoplasm] + O2 [cytoplasm] => Digalactosyldiacylglycerol (1-(9Z,12Z)-octadecadienoyl,2-(7Z,10Z)-hexadecadienoyl, 18:2(9Z,12Z)/16:2(7Z,10Z)) [chloroplast] + Reduced ferredoxin [cytoplasm] + 2 H2O [cytoplasm] + 4 NADP+ [cytoplasm]
   Genes: BBOV_II005080-t26_1-p1

41. Monogalatcosyldiacylglycerol palmitate delta7-desaturase (18:1(9Z)/16:1(7Z))
   Oxidized ferredoxin [cytoplasm] + Monogalactosyldiacylglycerol (1-(9Z)-octadecenoyl,2-hexadecanoyl, 18:1(9Z)/16:0) [cytoplasm] + 4 NADPH [cytoplasm] + O2 [cytoplasm] => Reduced ferredoxin [cytoplasm] + 2 H2O [cytoplasm] + Monogalactosyldiacylglycerol (1-(9Z)-octadecenoyl,2-(7Z)-hexadecenoyl, 18:1(9Z)/16:1(7Z)) [chloroplast] + 4 NADP+ [cytoplasm]
   Genes: BBOV_II005080-t26_1-p1

42. Omega-6 desaturase (18:2(9Z,12Z)/16:1(7Z)) (MGDG)
   Oxidized ferredoxin [cytoplasm] + Monogalactosyldiacylglycerol (1-(9Z)-octadecenoyl,2-(7Z)-hexadecenoyl, 18:1(9Z)/16:1(7Z)) [chloroplast] + 4 NADPH [cytoplasm] + O2 [cytoplasm] => Reduced ferredoxin [cytoplasm] + 2 H2O [cytoplasm] + Monogalactosyldiacylglycerol (1-(9Z,12Z)-octadecadienoyl,2-(7Z)-hexadecenoyl, 18:2(9Z,12Z)/16:1(7Z)) [chloroplast] + 4 NADP+ [cytoplasm]
   Genes: BBOV_II005080-t26_1-p1

43. Omega-6 desaturase (18:1(9Z)/16:2(7Z,10Z)) (MGDG)
   Oxidized ferredoxin [cytoplasm] + Monogalactosyldiacylglycerol (1-(9Z)-octadecenoyl,2-(7Z)-hexadecenoyl, 18:1(9Z)/16:1(7Z)) [chloroplast] + 4 NADPH [cytoplasm] + O2 [cytoplasm] => Reduced ferredoxin [cytoplasm] + 2 H2O [cytoplasm] + Monogalactosyldiacylglycerol (1-(9Z)-octadecenoyl,2-(7Z,10Z)-hexadecadienoyl, 18:1(9Z)/16:2(7Z,10Z)) [chloroplast] + 4 NADP+ [cytoplasm]
   Genes: BBOV_II005080-t26_1-p1

44. Omega-3 desaturase (18:1(9Z)/16:3(7Z,10Z,13Z)) (MGDG)
   Oxidized ferredoxin [cytoplasm] + Monogalactosyldiacylglycerol (1-(9Z)-octadecenoyl,2-(7Z,10Z)-hexadecadienoyl, 18:1(9Z)/16:2(7Z,10Z)) [chloroplast] + 4 NADPH [cytoplasm] + O2 [cytoplasm] => Reduced ferredoxin [cytoplasm] + 2 H2O [cytoplasm] + Monogalactosyldiacylglycerol (1-(9Z)-octadecenoyl,2-(7Z,10Z,13Z)-hexadecatrienoyl, 18:1(9Z)/16:3(7Z,10Z,13Z)) [chloroplast] + 4 NADP+ [cytoplasm]
   Genes: BBOV_II005080-t26_1-p1

45. Monogalatcosyldiacylglycerol 16-carbon delta4-desaturase (18:1(9Z)/16:4(4Z,7Z,10Z,13Z))
   Oxidized ferredoxin [cytoplasm] + Monogalactosyldiacylglycerol (1-(9Z)-octadecenoyl,2-(7Z,10Z,13Z)-hexadecatrienoyl, 18:1(9Z)/16:3(7Z,10Z,13Z)) [chloroplast] + 4 NADPH [cytoplasm] + O2 [cytoplasm] => Reduced ferredoxin [cytoplasm] + 2 H2O [cytoplasm] + Monogalactosyldiacylglycerol (1-(9Z)-octadecenoyl,2-(4Z,7Z,10Z,13Z)-hexadecatetraenoyl, 18:1(9Z)/16:4(4Z,7Z,10Z,13Z)) [chloroplast] + 4 NADP+ [cytoplasm]
   Genes: BBOV_II005080-t26_1-p1

46. Omega-6 desaturase (18:2(9Z,12Z)/16:4(4Z,7Z,10Z,13Z))
   Oxidized ferredoxin [cytoplasm] + Monogalactosyldiacylglycerol (1-(9Z)-octadecenoyl,2-(4Z,7Z,10Z,13Z)-hexadecatetraenoyl, 18:1(9Z)/16:4(4Z,7Z,10Z,13Z)) [chloroplast] + 4 NADPH [cytoplasm] + O2 [cytoplasm] => Reduced ferredoxin [cytoplasm] + 2 H2O [cytoplasm] + Monogalactosyldiacylglycerol (1-(9Z,12Z)-octadecadienoyl,2-(4Z,7Z,10Z,13Z)-hexadecatetraenoyl, 18:2(9Z,12Z)/16:4(4Z,7Z,10Z,13Z)) [chloroplast] + 4 NADP+ [cytoplasm]
   Genes: BBOV_II005080-t26_1-p1

47. Omega-6 desaturase (18:2(9Z,12Z)/16:3(7Z,10Z,13Z)) (MGDG)
   Oxidized ferredoxin [cytoplasm] + Monogalactosyldiacylglycerol (1-(9Z)-octadecenoyl,2-(7Z,10Z,13Z)-hexadecatrienoyl, 18:1(9Z)/16:3(7Z,10Z,13Z)) [chloroplast] + 4 NADPH [cytoplasm] + O2 [cytoplasm] => Reduced ferredoxin [cytoplasm] + 2 H2O [cytoplasm] + Monogalactosyldiacylglycerol (1-(9Z,12Z)-octadecadienoyl,2-(7Z,10Z,13Z)-hexadecatrienoyl, 18:2(9Z,12Z)/16:3(7Z,10Z,13Z)) [chloroplast] + 4 NADP+ [cytoplasm]
   Genes: BBOV_II005080-t26_1-p1

48. Omega-6 desaturase (18:2(9Z,12Z)/16:2(7Z,10Z)) (MGDG)
   Oxidized ferredoxin [cytoplasm] + Monogalactosyldiacylglycerol (1-(9Z)-octadecenoyl,2-(7Z,10Z)-hexadecadienoyl, 18:1(9Z)/16:2(7Z,10Z)) [chloroplast] + 4 NADPH [cytoplasm] + O2 [cytoplasm] => Reduced ferredoxin [cytoplasm] + 2 H2O [cytoplasm] + Monogalactosyldiacylglycerol (1-(9Z,12Z)-octadecadienoyl,2-(7Z,10Z)-hexadecadienoyl, 18:2(9Z,12Z)/16:2(7Z,10Z)) [chloroplast] + 4 NADP+ [cytoplasm]
   Genes: BBOV_II005080-t26_1-p1

49. Omega-6 desaturase (18:2(9Z,12Z)/16:0) (DGDG)
   Digalactosyldiacylglycerol (1-(9Z)-octadecenoyl,2-hexadecanoyl, 18:1(9Z)/16:0) [chloroplast] + Oxidized ferredoxin [cytoplasm] + 4 NADPH [cytoplasm] + O2 [cytoplasm] => Digalactosyldiacylglycerol (1-(9Z,12Z)-octadecadienoyl,2-hexadecanoyl, 18:2(9Z,12Z)/16:0) [chloroplast] + Reduced ferredoxin [cytoplasm] + 2 H2O [cytoplasm] + 4 NADP+ [cytoplasm]
   Genes: BBOV_II005080-t26_1-p1

50. Omega-3 desaturase (18:3(9Z,12Z,15Z)/16:0) (DGDG)
   Digalactosyldiacylglycerol (1-(9Z,12Z)-octadecadienoyl,2-hexadecanoyl, 18:2(9Z,12Z)/16:0) [chloroplast] + Oxidized ferredoxin [cytoplasm] + 4 NADPH [cytoplasm] + O2 [cytoplasm] => Digalactosyldiacylglycerol (1-(9Z,12Z,15Z)-octadecatrienoyl,2-hexadecanoyl, 18:3(9Z,12Z,15Z)/16:0) [chloroplast] + Reduced ferredoxin [cytoplasm] + 2 H2O [cytoplasm] + 4 NADP+ [cytoplasm]
   Genes: BBOV_II005080-t26_1-p1

51. Digalatcosyldiacylglycerol palmitate delta7-desaturase (18:2(9Z,12Z)/16:1(7Z))
   Digalactosyldiacylglycerol (1-(9Z,12Z)-octadecadienoyl,2-hexadecanoyl, 18:2(9Z,12Z)/16:0) [chloroplast] + Oxidized ferredoxin [cytoplasm] + 4 NADPH [cytoplasm] + O2 [cytoplasm] => Digalactosyldiacylglycerol (1-(9Z,12Z)-octadecadienoyl,2-(7Z)-hexadecenoyl, 18:2(9Z,12Z)/16:1(7Z)) [chloroplast] + Reduced ferredoxin [cytoplasm] + 2 H2O [cytoplasm] + 4 NADP+ [cytoplasm]
   Genes: BBOV_II005080-t26_1-p1

52. Omega-6 desaturase (18:2(9Z,12Z)/16:1(9Z)) (MGDG)
   Oxidized ferredoxin [cytoplasm] + Monogalactosyldiacylglycerol (1-(9Z)-octadecenoyl,2-(9Z)-hexadecenoyl, 18:1(9Z)/16:1(9Z)) [cytoplasm] + 4 NADPH [cytoplasm] + O2 [cytoplasm] => Reduced ferredoxin [cytoplasm] + 2 H2O [cytoplasm] + Monogalactosyldiacylglycerol (1-(9Z,12Z)-octadecadienoyl,2-(9Z)-hexadecenoyl, 18:2(9Z,12Z)/16:1(9Z)) [chloroplast] + 4 NADP+ [cytoplasm]
   Genes: BBOV_II005080-t26_1-p1

53. Omega-6 desaturase (18:2(9Z,12Z)/16:0) (SQDG)
   Oxidized ferredoxin [cytoplasm] + 4 NADPH [cytoplasm] + O2 [cytoplasm] + Sulfoquinovosyldiacylglycerol (1-(9Z)-octadecenoyl,2-hexadecanoyl, 18:1(9Z)/16:0) [cytoplasm] => Reduced ferredoxin [cytoplasm] + 2 H2O [cytoplasm] + 4 NADP+ [cytoplasm] + Sulfoquinovosyldiacylglycerol (1-(9Z,12Z)-octadecadienoyl,2-hexadecanoyl, 18:2(9Z,12Z)/16:0) [chloroplast]
   Genes: BBOV_II005080-t26_1-p1

54. Omega-3 desaturase (18:3(9Z,12Z,15Z)/16:0) (SQDG)
   Oxidized ferredoxin [cytoplasm] + 4 NADPH [cytoplasm] + O2 [cytoplasm] + Sulfoquinovosyldiacylglycerol (1-(9Z,12Z)-octadecadienoyl,2-hexadecanoyl, 18:2(9Z,12Z)/16:0) [chloroplast] => Reduced ferredoxin [cytoplasm] + 2 H2O [cytoplasm] + 4 NADP+ [cytoplasm] + Sulfoquinovosyldiacylglycerol (1-(9Z,12Z,15Z)-octadecatrienoyl,2-hexadecanoyl, 18:3(9Z,12Z,15Z)/16:0) [chloroplast]
   Genes: BBOV_II005080-t26_1-p1

Genes: BBOV_IV000130-t26_1-p1, BBOV_IV000960-t26_1-p1, BBOV_IV004970-t26_1-p1, BBOV_II005080-t26_1-p1

Subsystem: Glycerolipid metabolism